# Cardiolipin Biosynthesis CL(i-15:0/16:0/i-18:0/22:0) (PW237835)

Organism: Homo sapiens
Category: Metabolic

## Summary
Cardiolipin (CL) is an important component of the inner mitochondrial membrane where it constitutes about 20% of the total lipid composition. It is essential for the optimal function of numerous enzymes that are involved in mitochondrial energy metabolism (Wikipedia). Cardiolipin biosynthesis occurs mainly in the mitochondria, but there also exists an alternative synthesis route for CDP-diacylglycerol that takes place in the endoplasmic reticulum. This second route may supplement this pathway. All membrane-localized enzymes are coloured dark green in the image. First, dihydroxyacetone phosphate (or glycerone phosphate) from glycolysis is used by the cytosolic enzyme glycerol-3-phosphate dehydrogenase [NAD(+)] to synthesize sn-glycerol 3-phosphate. Second, the mitochondrial outer membrane enzyme glycerol-3-phosphate acyltransferase esterifies an acyl-group to the sn-1 position of sn-glycerol 3-phosphate to form 1-acyl-sn-glycerol 3-phosphate (lysophosphatidic acid or LPA). Third, the enzyme 1-acyl-sn-glycerol-3-phosphate acyltransferase converts LPA into phosphatidic acid (PA or 1,2-diacyl-sn-glycerol 3-phosphate) by esterifying an acyl-group to the sn-2 position of the glycerol backbone. PA is then transferred to the inner mitochondrial membrane to continue cardiolipin synthesis. Fourth, magnesium-dependent phosphatidate cytidylyltransferase catalyzes the conversion of PA into CDP-diacylglycerol. Fifth, CDP-diacylglycerol--glycerol-3-phosphate 3-phosphatidyltransferase synthesizes phosphatidylglycerophosphate (PGP). Sixth, phosphatidylglycerophosphatase and protein-tyrosine phosphatase dephosphorylates PGP to form phosphatidylglycerol (PG). Last, cardiolipin synthase catalyzes the synthesis of cardiolipin by transferring a phosphatidyl group from a second CDP-diacylglycerol to PG. It requires a divalent metal cation cofactor.

## Proteins
Glycerol-3-phosphate dehydrogenase [NAD(+)], cytoplasmic (GPD1, P21695); 1-Acyl-sn-glycerol-3-phosphate acyltransferase epsilon (AGPAT5, Q9NUQ2); Phosphatidate cytidylyltransferase 2 (CDS2, O95674); CDP-diacylglycerol--glycerol-3-phosphate 3-phosphatidyltransferase, mitochondrial (PGS1, Q32NB8); Phosphatidylglycerophosphatase and protein-tyrosine phosphatase 1 (PTPMT1, Q8WUK0); Cardiolipin synthase (CRLS1, Q9UJA2); Glycerol-3-phosphate acyltransferase

## Genes in the diagram
GPAM

## Metabolites
Coenzyme A; Cytidine monophosphate; Cytidine triphosphate; Dihydroxyacetone phosphate; Glycerol 3-phosphate; Hydrogen Ion; Isopentadecanoyl-CoA; LysoPA(i-15:0/0:0); NAD; NADH; PA(i-15:0/16:0); PG(16:0/16:0); Phosphate; Pyrophosphate; Water

## Reactions among these elements
1. Dihydroxyacetone phosphate + NADH => Glycerol 3-phosphate + NAD; catalyst: Glycerol-3-phosphate dehydrogenase [NAD(+)], cytoplasmic (GPD1)
2. Isopentadecanoyl-CoA + Glycerol 3-phosphate => Coenzyme A + LysoPA(i-15:0/0:0); catalyst: Glycerol-3-phosphate acyltransferase

## References
PMID 16678169, PMID 21173190, PMID 22409430, PMID 16460752